Shewanella_halifaxensis_HAW-EB4_SEED_model (yw595/SEED): Reactions with no subsystem (part 3 of 4)
Organism: Shewanella halifaxensis
632 reactions and 320 genes.

299. 12-methyl-3-hydroxy-tetra-decanoyl-ACP hydro-lyase (rxn05377), EC 4.2.1.0
   12-methyl-3-hydroxy-tetra-decanoyl-ACP <-> H2O + 12-methyl-trans-tetra-dec-2-enoyl-ACP  (cytosol)
   Genes: peg.3119

300. 12-methyl-trans-tetra-dec-2-enoyl-ACP:NADP+ oxidoreductase (A-specific) (rxn05378), EC 1.3.1.0
   NADPH + H+ + 12-methyl-trans-tetra-dec-2-enoyl-ACP -> NADP + 12-methyl-tetra-decanoyl-ACP  (cytosol)
   Genes: GAPFILLING

301. 12-methyl-tetra-decanoyl-ACP:malonyl-[acyl-carrier-protein] C-acyltransferase (decarboxylating) (rxn05379), EC 2.3.1.0
   H+ + Malonyl-acyl-carrierprotein- + 12-methyl-tetra-decanoyl-ACP -> CO2 + ACP + 14-methyl-3-oxo-hexa-decanoyl-ACP  (cytosol)
   Genes: (peg.1866 and peg.1870) or (peg.1870 and peg.2967)

302. 14-methyl-3-oxo-hexa-decanoyl-ACP:NADP+ oxidoreductase (rxn05380), EC 1.1.1.0
   NADPH + H+ + 14-methyl-3-oxo-hexa-decanoyl-ACP <-> NADP + 14-methyl-3-hydroxy-hexa-decanoyl-ACP  (cytosol)
   Genes: (peg.1483) or (peg.1868) or (peg.2230) or (peg.2250) or (peg.2892)

303. 14-methyl-3-hydroxy-hexa-decanoyl-ACP hydro-lyase (rxn05381), EC 4.2.1.0
   14-methyl-3-hydroxy-hexa-decanoyl-ACP <-> H2O + 14-methyl-trans-hexa-dec-2-enoyl-ACP  (cytosol)
   Genes: peg.3119

304. 14-methyl-trans-hexa-dec-2-enoyl-ACP:NAD+ oxidoreductase (A-specific) (rxn05438), EC 1.3.1.0
   NADH + H+ + 14-methyl-trans-hexa-dec-2-enoyl-ACP -> NAD + 14-methyl-hexa-decanoyl-ACP  (cytosol)
   Genes: GAPFILLING

305. palmitoyl-1-acylglycerol-3-phosphate O-acyltransferase (rxn10211), EC 2.3.1.51
   Palmitoyl-CoA + 1-hexadecanoyl-sn-glycerol 3-phosphate -> CoA + 1,2-dihexadecanoyl-sn-glycerol 3-phosphate  (cytosol)
   Genes: peg.3984

306. diacylglycerol kinase (n-C16:0) (rxn08297), EC 2.7.1.107
   ATP + 1,2-Diacyl-sn-glycerol dihexadecanoyl <-> ADP + 1,2-dihexadecanoyl-sn-glycerol 3-phosphate  (cytosol)
   Genes: peg.1830

307. CDP-diacylglycerol synthetase (n-C16:0) (rxn08309), EC 2.7.7.41
   CTP + 1,2-dihexadecanoyl-sn-glycerol 3-phosphate <-> PPi + CDP-1,2-dihexadecanoylglycerol  (cytosol)
   Genes: peg.3125

308. Phosphatidylserine syntase (n-C16:0) (rxn09208), EC 2.7.8.8
   L-Serine + CDP-1,2-dihexadecanoylglycerol -> CMP + H+ + phosphatidylserine dihexadecanoyl  (cytosol)
   Genes: peg.2166

309. Phosphatidylserine decarboxylase (n-C16:0) (rxn09200), EC 4.1.1.65
   2 H+ + phosphatidylserine dihexadecanoyl <-> CO2 + phosphatidylethanolamine dihexadecanoyl  (cytosol)
   Genes: peg.3822

310. 1-hexadecanoyl-sn-glycerol 3-phosphate O-acyltransferase (n-C16:0) (rxn08086), EC 2.3.1.51
   Palmitoyl-ACP + 1-hexadecanoyl-sn-glycerol 3-phosphate -> ACP + 1,2-dihexadecanoyl-sn-glycerol 3-phosphate  (cytosol)
   Genes: peg.3984

311. diacylglycerol kinase (n-C14:0) (rxn08295), EC 2.7.1.107
   ATP + 1,2-Diacyl-sn-glycerol ditetradecanoyl <-> ADP + 1,2-ditetradecanoyl-sn-glycerol 3-phosphate  (cytosol)
   Genes: peg.1830

312. 1-tetradecanoyl-sn-glycerol 3-phosphate O-acyltransferase (n-C14:0) (rxn08084), EC 2.3.1.51
   Myristoyl-ACP + 1-tetradecanoyl-sn-glycerol 3-phosphate -> ACP + 1,2-ditetradecanoyl-sn-glycerol 3-phosphate  (cytosol)
   Genes: peg.3984

313. 5-methyl-3-oxo-hexanoyl-ACP:NADP+ oxidoreductase (rxn05385), EC 1.1.1.0
   NADPH + H+ + 5-methyl-3-oxo-hexanoyl-ACP <-> NADP + 5-methyl-3-hydroxy-hexanoyl-ACP  (cytosol)
   Genes: (peg.1483) or (peg.1868) or (peg.2230) or (peg.2250) or (peg.2892)

314. 5-methyl-3-hydroxy-hexanoyl-ACP hydro-lyase (rxn05386), EC 4.2.1.0
   5-methyl-3-hydroxy-hexanoyl-ACP <-> H2O + 5-methyl-trans-hex-2-enoyl-ACP  (cytosol)
   Genes: peg.3119

315. 5-methyl-trans-hex-2-enoyl-ACP:NAD+ oxidoreductase (A-specific) (rxn05439), EC 1.3.1.0
   NADH + H+ + 5-methyl-trans-hex-2-enoyl-ACP -> NAD + 5-methyl-hexanoyl-ACP  (cytosol)
   Genes: GAPFILLING

316. 5-methyl-hexanoyl-ACP:malonyl-[acyl-carrier-protein] C-acyltransferase (decarboxylating) (rxn05388), EC 2.3.1.0
   H+ + Malonyl-acyl-carrierprotein- + 5-methyl-hexanoyl-ACP -> CO2 + ACP + 7-methyl-3-oxo-octanoyl-ACP  (cytosol)
   Genes: (peg.1866 and peg.1870) or (peg.1870 and peg.2967)

317. 7-methyl-3-oxo-octanoyl-ACP:NADP+ oxidoreductase (rxn05389), EC 1.1.1.0
   NADPH + H+ + 7-methyl-3-oxo-octanoyl-ACP <-> NADP + 7-methyl-3-hydroxy-octanoyl-ACP  (cytosol)
   Genes: (peg.1483) or (peg.1868) or (peg.2230) or (peg.2250) or (peg.2892)

318. 7-methyl-3-hydroxy-octanoyl-ACP hydro-lyase (rxn05390), EC 4.2.1.0
   7-methyl-3-hydroxy-octanoyl-ACP <-> H2O + 7-methyl-trans-oct-2-enoyl-ACP  (cytosol)
   Genes: peg.3119

319. 7-methyl-trans-oct-2-enoyl-ACP:NADP+ oxidoreductase (A-specific) (rxn05391), EC 1.3.1.0
   NADPH + H+ + 7-methyl-trans-oct-2-enoyl-ACP -> NADP + 7-methyl-octanoyl-ACP  (cytosol)
   Genes: GAPFILLING

320. 7-methyl-octanoyl-ACP:malonyl-[acyl-carrier-protein] C-acyltransferase (decarboxylating) (rxn05392), EC 2.3.1.0
   H+ + Malonyl-acyl-carrierprotein- + 7-methyl-octanoyl-ACP -> CO2 + ACP + 9-methyl-3-oxo-decanoyl-ACP  (cytosol)
   Genes: (peg.1866 and peg.1870) or (peg.1870 and peg.2967)

321. 9-methyl-3-oxo-decanoyl-ACP:NADP+ oxidoreductase (rxn05393), EC 1.1.1.0
   NADPH + H+ + 9-methyl-3-oxo-decanoyl-ACP <-> NADP + 9-methyl-3-hydroxy-decanoyl-ACP  (cytosol)
   Genes: (peg.1483) or (peg.1868) or (peg.2230) or (peg.2250) or (peg.2892)

322. 9-methyl-3-hydroxy-decanoyl-ACP hydro-lyase (rxn05394), EC 4.2.1.0
   9-methyl-3-hydroxy-decanoyl-ACP <-> H2O + 9-methyl-trans-dec-2-enoyl-ACP  (cytosol)
   Genes: peg.3119

323. 9-methyl-trans-dec-2-enoyl-ACP:NADP+ oxidoreductase (A-specific) (rxn05395), EC 1.3.1.0
   NADPH + H+ + 9-methyl-trans-dec-2-enoyl-ACP -> NADP + 9-methyl-decanoyl-ACP  (cytosol)
   Genes: GAPFILLING

324. 9-methyl-decanoyl-ACP:malonyl-[acyl-carrier-protein] C-acyltransferase (decarboxylating) (rxn05396), EC 2.3.1.0
   H+ + Malonyl-acyl-carrierprotein- + 9-methyl-decanoyl-ACP -> CO2 + ACP + 11-methyl-3-oxo-dodecanoyl-ACP  (cytosol)
   Genes: (peg.1866 and peg.1870) or (peg.1870 and peg.2967)

325. 11-methyl-3-oxo-dodecanoyl-ACP:NADP+ oxidoreductase (rxn05397), EC 1.1.1.0
   NADPH + H+ + 11-methyl-3-oxo-dodecanoyl-ACP <-> NADP + 11-methyl-3-hydroxy-dodecanoyl-ACP  (cytosol)
   Genes: (peg.1483) or (peg.1868) or (peg.2230) or (peg.2250) or (peg.2892)

326. 11-methyl-3-hydroxy-dodecanoyl-ACP hydro-lyase (rxn05398), EC 4.2.1.0
   11-methyl-3-hydroxy-dodecanoyl-ACP <-> H2O + 11-methyl-trans-dodec-2-enoyl-ACP  (cytosol)
   Genes: peg.3119

327. 11-methyl-trans-dodec-2-enoyl-ACP:NAD+ oxidoreductase (A-specific) (rxn05442), EC 1.3.1.0
   NADH + H+ + 11-methyl-trans-dodec-2-enoyl-ACP -> NAD + 11-methyl-dodecanoyl-ACP  (cytosol)
   Genes: GAPFILLING

328. 11-methyl-dodecanoyl-ACP:malonyl-[acyl-carrier-protein] C-acyltransferase (decarboxylating) (rxn05400), EC 2.3.1.0
   H+ + Malonyl-acyl-carrierprotein- + 11-methyl-dodecanoyl-ACP -> CO2 + ACP + 13-methyl-3-oxo-tetra-decanoyl-ACP  (cytosol)
   Genes: (peg.1866 and peg.1870) or (peg.1870 and peg.2967)

329. 13-methyl-3-oxo-tetra-decanoyl-ACP:NADP+ oxidoreductase (rxn05401), EC 1.1.1.0
   NADPH + H+ + 13-methyl-3-oxo-tetra-decanoyl-ACP <-> NADP + 13-methyl-3-hydroxy-tetra-decanoyl-ACP  (cytosol)
   Genes: (peg.1483) or (peg.1868) or (peg.2230) or (peg.2250) or (peg.2892)

330. 13-methyl-3-hydroxy-tetra-decanoyl-ACP hydro-lyase (rxn05402), EC 4.2.1.0
   13-methyl-3-hydroxy-tetra-decanoyl-ACP <-> H2O + 13-methyl-trans-tetra-dec-2-enoyl-ACP  (cytosol)
   Genes: peg.3119

331. 13-methyl-trans-tetra-dec-2-enoyl-ACP:NADP+ oxidoreductase (A-specific) (rxn05403), EC 1.3.1.0
   NADPH + H+ + 13-methyl-trans-tetra-dec-2-enoyl-ACP -> NADP + 13-methyl-tetra-decanoyl-ACP  (cytosol)
   Genes: GAPFILLING

332. 13-methyl-tetra-decanoyl-ACP:malonyl-[acyl-carrier-protein] C-acyltransferase (decarboxylating) (rxn05404), EC 2.3.1.0
   H+ + Malonyl-acyl-carrierprotein- + 13-methyl-tetra-decanoyl-ACP -> CO2 + ACP + 15-methyl-3-oxo-hexa-decanoyl-ACP  (cytosol)
   Genes: (peg.1866 and peg.1870) or (peg.1870 and peg.2967)

333. 15-methyl-3-oxo-hexa-decanoyl-ACP:NADP+ oxidoreductase (rxn05405), EC 1.1.1.0
   NADPH + H+ + 15-methyl-3-oxo-hexa-decanoyl-ACP <-> NADP + 15-methyl-3-hydroxy-hexa-decanoyl-ACP  (cytosol)
   Genes: (peg.1483) or (peg.1868) or (peg.2230) or (peg.2250) or (peg.2892)

334. 15-methyl-3-hydroxy-hexa-decanoyl-ACP hydro-lyase (rxn05406), EC 4.2.1.0
   15-methyl-3-hydroxy-hexa-decanoyl-ACP <-> H2O + 15-methyl-trans-hexa-dec-2-enoyl-ACP  (cytosol)
   Genes: peg.3119

335. 15-methyl-trans-hexa-dec-2-enoyl-ACP:NAD+ oxidoreductase (A-specific) (rxn05444), EC 1.3.1.0
   NADH + H+ + 15-methyl-trans-hexa-dec-2-enoyl-ACP -> NAD + 15-methyl-hexa-decanoyl-ACP  (cytosol)
   Genes: GAPFILLING

336. 4-methyl-3-oxo-pentanoyl-ACP:NADP+ oxidoreductase (rxn05410), EC 1.1.1.0
   NADPH + H+ + 4-methyl-3-oxo-pentanoyl-ACP <-> NADP + 4-methyl-3-hydroxy-pentanoyl-ACP  (cytosol)
   Genes: (peg.1483) or (peg.1868) or (peg.2230) or (peg.2250) or (peg.2892)

337. 4-methyl-3-hydroxy-pentanoyl-ACP hydro-lyase (rxn05411), EC 4.2.1.0
   4-methyl-3-hydroxy-pentanoyl-ACP <-> H2O + 4-methyl-trans-pent-2-enoyl-ACP  (cytosol)
   Genes: peg.3119

338. isoheptadecanoyl-CDPdiacylglycerol-serine O-phosphatidyltransferase (rxn10226), EC 2.7.8.8
   L-Serine + CDP-1,2-diisoheptadecanoylglycerol -> CMP + H+ + Diisoheptadecanoylphosphatidylserine  (cytosol)
   Genes: peg.2166

339. isoheptadecanoyl-phosphatidylserine decarboxylase (rxn10232), EC 4.1.1.65
   2 H+ + Diisoheptadecanoylphosphatidylserine <-> CO2 + Diisoheptadecanoylphosphatidylethanolamine  (cytosol)
   Genes: peg.3822

340. Ammonia transport via diffusion (rxn05466)
   NH3 [extracellular] <-> NH3 [cytosol]
   Genes: (peg.438) or (peg.941)

341. Heme O synthase (rxn08707), EC 2.5.1.-
   H2O + Heme + Farnesyldiphosphate <-> PPi + hemeO  (cytosol)
   Genes: peg.266

342. Dipeptide transport via ABC system (met-ala) (rxn05536), EC 3.A.1.5.-
   H2O [cytosol] + ATP [cytosol] + met-L-ala-L [extracellular] -> ADP [cytosol] + Phosphate [cytosol] + H+ [cytosol] + met-L-ala-L [cytosol]
   Genes: peg.2903 and peg.2904

343. aminopeptidase (rxn12636)
   H2O + H+ + met-L-ala-L <-> L-Alanine + L-Methionine  (cytosol)
   Genes: (peg.1017) or (peg.1939) or (peg.2481) or (peg.2991) or (peg.3131) or (peg.3334) or (peg.4093) or (peg.799) or (peg.929)

344. aminopeptidase (rxn12644)
   H2O + ala-L-Thr-L <-> L-Alanine + L-Threonine  (cytosol)
   Genes: (peg.1017) or (peg.1939) or (peg.2481) or (peg.2991) or (peg.3131) or (peg.3334) or (peg.4093) or (peg.799) or (peg.929)

345. aminopeptidase (rxn12642), EC 3.4.13.18
   H2O + Ala-His <-> L-Alanine + L-Histidine  (cytosol)
   Genes: (peg.1017) or (peg.1939) or (peg.2481) or (peg.2991) or (peg.3131) or (peg.3334) or (peg.4093) or (peg.799) or (peg.929)

346. aminopeptidase (rxn12639), EC 3.4.13.18
   H2O + Ala-Gln <-> L-Alanine + L-Glutamine  (cytosol)
   Genes: (peg.1017) or (peg.1939) or (peg.2481) or (peg.2991) or (peg.3131) or (peg.3334) or (peg.4093) or (peg.799) or (peg.929)

347. aminopeptidase (rxn12640)
   H2O + ala-L-glu-L <-> L-Glutamate + L-Alanine  (cytosol)
   Genes: (peg.1017) or (peg.1939) or (peg.2481) or (peg.2991) or (peg.3131) or (peg.3334) or (peg.4093) or (peg.799) or (peg.929)

348. GLUt4i (rxn05298)
   L-Glutamate [extracellular] + Na+_Na [extracellular] <-> L-Glutamate [cytosol] + Na+_Na [cytosol]
   Genes: (peg.1487) or (peg.3192 and peg.3486 and peg.3487) or (peg.3192 and peg.4394) or (peg.3192 and peg.816)

349. aminopeptidase (rxn12634)
   H2O + gly-glu-L <-> L-Glutamate + Glycine  (cytosol)
   Genes: (peg.1017) or (peg.1939) or (peg.2481) or (peg.2991) or (peg.3131) or (peg.3334) or (peg.4093) or (peg.799) or (peg.929)

350. 4-Aminobutanoate:2-oxoglutarate aminotransferase (rxn01204), EC 2.6.1.19
   2-Oxoglutarate + GABA <-> L-Glutamate + 4-Oxobutanoate  (cytosol)
   Genes: peg.1060

351. glutathione hydralase (periplasmic) (rxn00350), EC 2.3.2.2
   H2O + GSH <-> L-Glutamate + Cys-Gly  (cytosol)
   Genes: peg.2540

352. (5-Glutamyl)-peptide:amino-acid 5-glutamyltransferase (rxn02791), EC 2.3.2.2
   L-Glutamate + L-3-Cyanoalanine <-> H2O + gamma-Glutamyl-beta-cyanoalanine  (cytosol)
   Genes: peg.2540

353. L-Glutamate 1-carboxy-lyase (rxn00194), EC 4.1.1.19
   L-Glutamate + H+ -> CO2 + GABA  (cytosol)
   Genes: peg.2947

354. 4-Aminobutyraldehyde:NAD+ oxidoreductase (rxn01459), EC 1.2.1.3
   H2O + NADP + 4-Aminobutanal <-> NADPH + 2 H+ + GABA  (cytosol)
   Genes: (peg.2202) or (peg.346) or (peg.3596) or (peg.4061)

355. 4-aminobutanal:NAD+ 1-oxidoreductase (rxn01851), EC 1.2.1.3
   H2O + NAD + 4-Aminobutanal <-> NADH + 2 H+ + GABA  (cytosol)
   Genes: (peg.2202) or (peg.346) or (peg.3596) or (peg.4061)

356. 4-aminobutyrate/glutamate antiport (rxn10136)
   L-Glutamate [extracellular] + GABA [cytosol] <-> L-Glutamate [cytosol] + GABA [extracellular]
   Genes: (peg.2853) or (peg.3099)

357. L-Tyrosine:2-oxoglutarate aminotransferase (rxn00527), EC 2.6.1.1, 2.6.1.9
   2-Oxoglutarate + L-Tyrosine <-> L-Glutamate + p-hydroxyphenylpyruvate  (cytosol)
   Genes: (peg.1914) or (peg.3925)

358. L-Phenylalanine:2-oxoglutarate aminotransferase (rxn00493), EC 2.6.1.1, 2.6.1.9
   2-Oxoglutarate + L-Phenylalanine <-> L-Glutamate + Phenylpyruvate  (cytosol)
   Genes: (peg.1914) or (peg.3925)

359. (5-Glutamyl)-peptide:amino-acid 5-glutamyltransferase (rxn02792), EC 2.3.2.2
   L-Glutamate + H+ + L-3-Cyanoalanine -> H2O + CO2 + gamma-Glutamyl-3-aminopropiononitrile  (cytosol)
   Genes: peg.2540

360. 4-Hydroxy-L-glutamate:2-oxoglutarate aminotransferase (rxn02339), EC 2.6.1.23
   2-Oxoglutarate + 4-Hydroxy-L-glutamate <-> L-Glutamate + 4-Hydroxy-2-oxoglutarate  (cytosol)
   Genes: peg.2150

361. 10-Formyltetrahydrofolate:L-glutamate ligase (ADP-forming) (rxn01210), EC 6.3.2.12
   ATP + L-Glutamate + 10-Formyltetrahydrofolate -> ADP + Phosphate + H+ + 10-Formyl-THF-L-glutamate  (cytosol)
   Genes: peg.2779

362. N2-Acetyl-L-ornithine:L-glutamate N-acetyltransferase (rxn01636), EC 2.3.1.35
   L-Glutamate + N-Acetylornithine <-> Ornithine + N-Acetyl-L-glutamate  (cytosol)
   Genes: GAPFILLING

363. membrane alanyl aminopeptidase (rxn00650), EC 3.4.11.2
   H2O + Cys-Gly <-> Glycine + L-Cysteine  (cytosol)
   Genes: (peg.1017) or (peg.1939) or (peg.2481) or (peg.2991) or (peg.3131) or (peg.3334) or (peg.4093) or (peg.799) or (peg.929)

364. Gly-Phe aminopeptidase (rxn12846), EC 3.4.11.2
   H2O + Gly-Phe <-> Glycine + L-Phenylalanine  (cytosol)
   Genes: (peg.1017) or (peg.1939) or (peg.2481) or (peg.2991) or (peg.3131) or (peg.3334) or (peg.4093) or (peg.799) or (peg.929)

365. aminopeptidase (rxn12637), EC 3.4.13.18
   H2O + gly-asp-L <-> Glycine + L-Aspartate  (cytosol)
   Genes: (peg.1017) or (peg.1939) or (peg.2481) or (peg.2991) or (peg.3131) or (peg.3334) or (peg.4093) or (peg.799) or (peg.929)

366. Gly-Cys aminopeptidase (rxn12844), EC 3.4.11.2
   H2O + Gly-Cys <-> Glycine + L-Cysteine  (cytosol)
   Genes: (peg.1017) or (peg.1939) or (peg.2481) or (peg.2991) or (peg.3131) or (peg.3334) or (peg.4093) or (peg.799) or (peg.929)

367. aminopeptidase (rxn12645)
   H2O + gly-asn-L <-> Glycine + L-Asparagine  (cytosol)
   Genes: (peg.1017) or (peg.1939) or (peg.2481) or (peg.2991) or (peg.3131) or (peg.3334) or (peg.4093) or (peg.799) or (peg.929)

368. Gly-Try aminopeptidase (rxn12847), EC 3.4.11.2
   H2O + Gly-Tyr <-> Glycine + L-Tyrosine  (cytosol)
   Genes: (peg.1017) or (peg.1939) or (peg.2481) or (peg.2991) or (peg.3131) or (peg.3334) or (peg.4093) or (peg.799) or (peg.929)

369. aldehyde dehydrogenase (aminoacetaldehyde, NAD) (rxn05735)
   H2O + NAD + Aminoacetaldehyde <-> NADH + Glycine + 2 H+  (cytosol)
   Genes: (peg.2202) or (peg.346) or (peg.3596) or (peg.4061)

370. glycine transport in/out via proton symport (rxn05582), EC 2.A.3.1.-
   Glycine [extracellular] + H+ [extracellular] <-> Glycine [cytosol] + H+ [cytosol]
   Genes: peg.3480

371. Gly-Leu aminopeptidase (rxn12845), EC 3.4.11.2
   H2O + Gly-Leu <-> Glycine + L-Leucine  (cytosol)
   Genes: (peg.1017) or (peg.1939) or (peg.2481) or (peg.2991) or (peg.3131) or (peg.3334) or (peg.4093) or (peg.799) or (peg.929)

372. aminopeptidase (rxn12635), EC 3.4.13.18
   H2O + Gly-Met <-> Glycine + L-Methionine  (cytosol)
   Genes: (peg.1017) or (peg.1939) or (peg.2481) or (peg.2991) or (peg.3131) or (peg.3334) or (peg.4093) or (peg.799) or (peg.929)

373. aminopeptidase (rxn12641), EC 3.4.13.18
   H2O + L-alanylglycine <-> Glycine + L-Alanine  (cytosol)
   Genes: (peg.1017) or (peg.1939) or (peg.2481) or (peg.2991) or (peg.3131) or (peg.3334) or (peg.4093) or (peg.799) or (peg.929)

374. aminopeptidase (rxn12646), EC 3.4.13.18
   H2O + Gly-Gln <-> Glycine + L-Glutamine  (cytosol)
   Genes: (peg.1017) or (peg.1939) or (peg.2481) or (peg.2991) or (peg.3131) or (peg.3334) or (peg.4093) or (peg.799) or (peg.929)

375. Carbon-dioxide:L-glutamine amido-ligase (ADP-forming, (rxn00414), EC 6.3.5.5
   H2O + 2 ATP + L-Glutamine + H2CO3 -> 2 ADP + Phosphate + L-Glutamate + H+ + Carbamoylphosphate  (cytosol)
   Genes: peg.3319 and peg.3320

376. Carbamoyl-phosphate:L-aspartate carbamoyltransferase (rxn01018), EC 2.1.3.2
   L-Aspartate + Carbamoylphosphate -> Phosphate + 2 H+ + N-Carbamoyl-L-aspartate  (cytosol)
   Genes: (peg.1081 and peg.1082) or (peg.3206 and peg.3207) or (peg.689 and peg.690) or (peg.719 and peg.720)

377. (S)-Dihydroorotate amidohydrolase (rxn01465), EC 3.5.2.3
   H2O + S-Dihydroorotate <-> H+ + N-Carbamoyl-L-aspartate  (cytosol)
   Genes: peg.3450

378. UDP-N-acetylmuramate:L-alanine ligase (ADP-forming) (rxn02286), EC 6.3.2.8
   ATP + L-Alanine + UDP-MurNAc -> ADP + Phosphate + H+ + UDP-N-acetylmuramoyl-L-alanine  (cytosol)
   Genes: peg.480

379. UDP-N-acetylmuramoyl-L-alanine:D-glutamate ligase(ADP-forming) (rxn02008), EC 6.3.2.9
   ATP + D-Glutamate + UDP-N-acetylmuramoyl-L-alanine -> ADP + Phosphate + H+ + UDP-N-acetylmuramoyl-L-alanyl-D-glutamate  (cytosol)
   Genes: peg.477

380. aminopeptidase (rxn12643), EC 3.4.13.18
   H2O + Ala-Leu <-> L-Alanine + L-Leucine  (cytosol)
   Genes: (peg.1017) or (peg.1939) or (peg.2481) or (peg.2991) or (peg.3131) or (peg.3334) or (peg.4093) or (peg.799) or (peg.929)

381. aminopeptidase (rxn12633), EC 3.4.13.18
   H2O + ala-L-asp-L <-> L-Alanine + L-Aspartate  (cytosol)
   Genes: (peg.1017) or (peg.1939) or (peg.2481) or (peg.2991) or (peg.3131) or (peg.3334) or (peg.4093) or (peg.799) or (peg.929)

382. L-Aspartic acid:oxygen oxidoreductase (deaminating) (rxn00262), EC 1.4.3.2
   H2O + O2 + L-Aspartate -> NH3 + H2O2 + Oxaloacetate  (cytosol)
   Genes: peg.1138

383. Branched chain amino acid:H+ symporter (Leucine) (rxn05243)
   H+ [extracellular] + L-Leucine [extracellular] <-> H+ [cytosol] + L-Leucine [cytosol]
   Genes: peg.909

384. L-methionine:oxidized-thioredoxin S-oxidoreductase (rxn06077), EC 1.8.4.13
   H2O + L-Methionine + trdox <-> L-Methionine S-oxide + trdrd  (cytosol)
   Genes: (peg.1853) or (peg.2353)

385. Ribonucleotide reductase: GTP (rxn05234), EC 1.17.4.2
   GTP + trdrd -> H2O + dGTP + trdox  (cytosol)
   Genes: peg.2835

386. 2'-Deoxycytidine diphosphate:oxidized-thioredoxin 2'-oxidoreductase (rxn06076), EC 1.17.4.1
   CDP + trdrd -> H2O + dCDP + trdox  (cytosol)
   Genes: peg.2143 and peg.2144

387. Ribonucleotide reductase: ATP (rxn05232), EC 1.17.4.2
   ATP + trdrd -> H2O + dATP + trdox  (cytosol)
   Genes: peg.2835

388. Ribonucleotide reductase: CTP (rxn05235), EC 1.17.4.2
   CTP + trdrd -> H2O + dCTP + trdox  (cytosol)
   Genes: peg.2835

389. Ribonucleotide reductase: GDP (rxn05233), EC 1.17.4.1
   GDP + trdrd -> H2O + dGDP + trdox  (cytosol)
   Genes: peg.2143 and peg.2144

390. Ribonucleotide reductase: ADP (rxn05231), EC 1.17.4.1
   ADP + trdrd -> H2O + dADP + trdox  (cytosol)
   Genes: peg.2143 and peg.2144

391. APSPTi (rxn05256), EC 1.8.4.10
   APS + trdrd -> AMP + Sulfite + trdox  (cytosol)
   Genes: peg.3712

392. 2'-Deoxyuridine 5'-diphosphate:oxidized-thioredoxin (rxn06075), EC 1.17.4.1
   UDP + trdrd -> H2O + dUDP + trdox  (cytosol)
   Genes: peg.2143 and peg.2144

393. Ribonucleotide reductase: UTP (rxn05236), EC 1.17.4.2
   UTP + trdrd -> H2O + dUTP + trdox  (cytosol)
   Genes: peg.2835

394. hydrogen peroxide reductase (thioredoxin) (rxn09296), EC 1.11.1.-
   H2O2 + trdrd -> 2 H2O + trdox  (cytosol)
   Genes: peg.4082

395. thiazole phosphate synthesis (rxn09310)
   ATP + L-Tyrosine + L-Cysteine + 1-deoxy-D-xylulose5-phosphate -> H2O + CO2 + PPi + AMP + L-Alanine + 4-Methyl-5--2-phosphoethyl-thiazole + 4-Hydroxy-benzylalcohol  (cytosol)
   Genes: (peg.1493 and peg.1656 and peg.3231) or (peg.1493 and peg.3231 and peg.865) or (peg.1656 and peg.2000 and peg.2002 and peg.2003 and peg.3231) or (peg.2000 and peg.2002 and peg.2003 and peg.3231 and peg.865)

396. transport of 4-hydroxybenzyl alcohol [extraorganism-cytosol](passive) (rxn12376)
   4-Hydroxy-benzylalcohol [extracellular] <-> 4-Hydroxy-benzylalcohol [cytosol]
   Genes: GAPFILLING

397. TYRt6 (rxn05301), EC 2.A.3.1.-
   H+ [extracellular] + L-Tyrosine [extracellular] <-> H+ [cytosol] + L-Tyrosine [cytosol]
   Genes: (peg.622) or (peg.771)

398. L-Cysteine L-homocysteine-lyase (deaminating) (rxn00566), EC 4.4.1.1
   H2O + L-Cysteine -> NH3 + Pyruvate + H2S  (cytosol)
   Genes: peg.1822

399. Glucose-phosphotransferase (PTS) system (rxn05226)
   D-Glucose [extracellular] + Phosphoenolpyruvate [cytosol] <-> Pyruvate [cytosol] + D-glucose-6-phosphate [cytosol]
   Genes: peg.2425

400. D-Amino acid dehydrogenase (rxn08291), EC 1.4.99.1
   H2O + FAD + D-Alanine <-> NH3 + Pyruvate + FADH2  (cytosol)
   Genes: peg.918

401. alpha-D-Glucose 6-phosphate ketol-isomerase (rxn01977), EC 5.1.3.15
   D-glucose-6-phosphate <-> beta-D-Glucose 6-phosphate  (cytosol)
   Genes: peg.1185

402. alpha-D-Glucose 1-phosphate 1,6-phosphomutase (rxn00704), EC 5.4.2.5
   Glucose-1-phosphate <-> D-glucose-6-phosphate  (cytosol)
   Genes: GAPFILLING

403. Pantothenate sodium symporter (rxn10180)
   PAN [extracellular] + Na+_Na [extracellular] <-> PAN [cytosol] + Na+_Na [cytosol]
   Genes: peg.2723

404. Proton sodium antiport (rxn05209)
   H+ [cytosol] + Na+_Na [extracellular] <-> H+ [extracellular] + Na+_Na [cytosol]
   Genes: (peg.1934 and peg.3678) or (peg.1934 and peg.575) or (peg.1934 and peg.85) or (peg.1971) or (peg.3090 and peg.3678) or (peg.3090 and peg.575) or (peg.3090 and peg.85) or (peg.3498 and peg.3678) or (peg.3498 and peg.575) or (peg.3498 and peg.85) or (peg.3678 and peg.4170) or (peg.4170 and peg.575) or (peg.4170 and peg.85)

405. Na+:proline symport (rxn05221)
   L-Proline [extracellular] + Na+_Na [extracellular] <-> L-Proline [cytosol] + Na+_Na [cytosol]
   Genes: peg.2823

406. EX_pro_L_e (rxn10945)
   L-Proline [extracellular] <-> L-Proline [cytosol]
   Genes: peg.721

407. L-proline transport in via proton symport (rxn05638)
   H+ [extracellular] + L-Proline [extracellular] <-> H+ [cytosol] + L-Proline [cytosol]
   Genes: peg.721

408. Dipeptide transport via ABC system (ala-leu) (rxn05544), EC 3.6.3.23, 3.A.1.5.-
   H2O [cytosol] + ATP [cytosol] + Ala-Leu [extracellular] -> ADP [cytosol] + Phosphate [cytosol] + H+ [cytosol] + Ala-Leu [cytosol]
   Genes: peg.2903 and peg.2904

409. Deoxyribose transport via ABC system (rxn05549), EC 3.6.3.17
   H2O [cytosol] + ATP [cytosol] + Thyminose [extracellular] -> ADP [cytosol] + Phosphate [cytosol] + H+ [cytosol] + Thyminose [cytosol]
   Genes: peg.2546

410. Betaine-ABC transport (rxn05181), EC 3.A.1.12.-
   H2O [cytosol] + ATP [cytosol] + BET [extracellular] -> ADP [cytosol] + Phosphate [cytosol] + H+ [cytosol] + BET [cytosol]
   Genes: peg.4234 and peg.4235 and peg.4236

411. betaine (glycine betaine) transport in/out via proton symport (rxn05579), EC 2.A.1.6.-
   H+ [extracellular] + BET [extracellular] <-> H+ [cytosol] + BET [cytosol]
   Genes: peg.3480

412. magnesium transport in/out via permease (no H+) (rxn05616), EC 1.A.35.-.-
   Mg_Mg [extracellular] -> Mg_Mg [cytosol]
   Genes: (peg.2161) or (peg.2672) or (peg.3890)

413. 2,3-Dihydroxy-3-methylbutanoate:NADP+ oxidoreductase (isomerizing) (rxn02186), EC 1.1.1.86
   NADPH + H+ + ALCTT <-> NADP + 2,3-Dihydroxy-isovalerate  (cytosol)
   Genes: peg.4135

414. Gly-Cys ABC transporters (rxn12848), EC 3.A.1.5.-
   H2O [cytosol] + ATP [cytosol] + Gly-Cys [extracellular] -> ADP [cytosol] + Phosphate [cytosol] + Gly-Cys [cytosol]
   Genes: peg.2903 and peg.2904

415. NAD(P) transhydrogenase (rxn10125), EC 1.6.1.1
   NADH [cytosol] + NADP [cytosol] + 2 H+ [extracellular] <-> NAD [cytosol] + NADPH [cytosol] + 2 H+ [cytosol]
   Genes: peg.3715 and peg.3716 and peg.3717

416. choline transport via proton symport (rxn09692)
   H+ [extracellular] + Choline [extracellular] -> H+ [cytosol] + Choline [cytosol]
   Genes: (peg.2972) or (peg.3480)

417. Hypoxanthine ion-coupled transport (rxn05201)
   H+ [extracellular] + HYXN [extracellular] <-> H+ [cytosol] + HYXN [cytosol]
   Genes: (peg.2981) or (peg.3271) or (peg.3329) or (peg.3476) or (peg.3933)

418. Xanthine:NAD+ oxidoreductase (rxn01297), EC 1.17.1.4
   H2O + NAD + HYXN <-> NADH + H+ + XAN  (cytosol)
   Genes: peg.686 and peg.687

419. Xanthine ion-coupled transport (rxn05202), EC 2.A.40.-.-
   H+ [extracellular] + XAN [extracellular] <-> H+ [cytosol] + XAN [cytosol]
   Genes: (peg.1453) or (peg.693)

420. xanthine:NAD+ oxidoreductase (rxn01522), EC 1.17.1.4
   H2O + NAD + XAN <-> NADH + H+ + Urate  (cytosol)
   Genes: peg.686 and peg.687

421. 2',3'-Cyclic GMP 3'-nucleotidohydrolase (rxn03483), EC 3.1.4.16
   H2O + 2',3'-Cyclic GMP -> Gp  (cytosol)
   Genes: peg.3950

422. Biotin synthase (rxn08180), EC 2.8.1.6
   S-Adenosyl-L-methionine + S + Dethiobiotin -> L-Methionine + H+ + BIOT + 5'-Deoxyadenosine  (cytosol)
   Genes: peg.2603

423. NCAIR synthetase and NCAIR mutase (rxn05229)
   ATP + H2CO3 + AIR -> ADP + Phosphate + H+ + 5'-Phosphoribosyl-4-carboxy-5-aminoimidazole  (cytosol)
   Genes: peg.1317

424. ATP synthase (four protons for one ATP) (rxn10042), EC 3.6.3.14, 7.1.2.2
   ADP [cytosol] + Phosphate [cytosol] + 4 H+ [extracellular] <-> H2O [cytosol] + ATP [cytosol] + 3 H+ [cytosol]
   Genes: peg.4489 and peg.4490 and peg.4491 and peg.4492 and peg.4493 and peg.4494 and peg.4495 and peg.4496

425. Vitamin ABC transport (rxn05187)
   H2O [cytosol] + ATP [cytosol] + Vitamin B12 [extracellular] -> ADP [cytosol] + Phosphate [cytosol] + H+ [cytosol] + Vitamin B12 [cytosol]
   Genes: peg.3619

426. Imidazole acetaldehyde:NAD+ oxidoreductase (rxn02853), EC 1.2.1.3
   H2O + NAD + Imidazole acetaldehyde <-> NADH + 2 H+ + 4-Imidazoleacetate  (cytosol)
   Genes: (peg.2202) or (peg.346) or (peg.3596) or (peg.4061)

427. SERt2 (rxn05307), EC 2.A.42.-.-
   L-Serine [extracellular] + H+ [extracellular] <-> L-Serine [cytosol] + H+ [cytosol]
   Genes: (peg.1975) or (peg.869) or (peg.915)

428. rxn05126, EC 1.2.1.-
   H2O + NAD + gamma-glutamyl-gamma-butyraldehyde <-> NADH + 2 H+ + gamma-Glutamyl-GABA  (cytosol)
   Genes: peg.1045

429. gamma-glutamyl-gamma aminobutyric acid dehydrogenase (rxn05127), EC 1.2.1.-
   H2O + NADP + gamma-glutamyl-gamma-butyraldehyde <-> NADPH + 2 H+ + gamma-Glutamyl-GABA  (cytosol)
   Genes: peg.1045

430. INSt2r (rxn05316)
   H+ [extracellular] + Inosine [extracellular] <-> H+ [cytosol] + Inosine [cytosol]
   Genes: (peg.3295) or (peg.3659) or (peg.439) or (peg.765)

431. FMNH2:NADP+ oxidoreductase (rxn03975), EC 1.5.1.29
   NADPH + FMN + H+ -> NADP + FMNH2  (cytosol)
   Genes: peg.1356

432. Orthophosphate-ABC transport (rxn05145), EC 3.6.3.27, 3.A.1.7.-, 7.3.2.1
   H2O [cytosol] + ATP [cytosol] + Phosphate [extracellular] <-> ADP [cytosol] + 2 Phosphate [cytosol] + H+ [cytosol]
   Genes: (peg.2974 and peg.2975 and peg.2976) or (peg.3211) or (peg.4469 and peg.4471 and peg.4472 and peg.4473)

433. iron (II) transport via ABC system (rxn05555)
   H2O [cytosol] + ATP [cytosol] + Fe2+ [extracellular] -> ADP [cytosol] + Phosphate [cytosol] + H+ [cytosol] + Fe2+ [cytosol]
   Genes: peg.2922

434. (S)-3-Hydroxytetradecanoyl-CoA hydro-lyase (rxn03241), EC 4.2.1.17
   (S)-3-Hydroxytetradecanoyl-CoA <-> H2O + (2E)-Tetradecenoyl-CoA  (cytosol)
   Genes: (peg.17) or (peg.2240) or (peg.2253) or (peg.2813) or (peg.3840) or (peg.3980)

435. UDPglucose pyrophosphohydrolase (rxn00212), EC 3.6.1.8
   H2O + UDP-glucose -> Glucose-1-phosphate + UMP  (cytosol)
   Genes: (peg.2341) or (peg.2507) or (peg.3534)

436. 4-methyl-pentanoyl-ACP:malonyl-[acyl-carrier-protein] C-acyltransferase (decarboxylating) (rxn05413), EC 2.3.1.0
   H+ + Malonyl-acyl-carrierprotein- + 4-methyl-pentanoyl-ACP -> CO2 + ACP + 6-methyl-3-oxo-heptanoyl-ACP  (cytosol)
   Genes: (peg.1866 and peg.1870) or (peg.1870 and peg.2967)

437. 6-methyl-3-oxo-heptanoyl-ACP:NADP+ oxidoreductase (rxn05414), EC 1.1.1.0
   NADPH + H+ + 6-methyl-3-oxo-heptanoyl-ACP <-> NADP + 6-methyl-3-hydroxy-heptanoyl-ACP  (cytosol)
   Genes: (peg.1483) or (peg.1868) or (peg.2230) or (peg.2250) or (peg.2892)

438. 6-methyl-3-hydroxy-heptanoyl-ACP hydro-lyase (rxn05415), EC 4.2.1.0
   6-methyl-3-hydroxy-heptanoyl-ACP <-> H2O + 6-methyl-trans-hept-2-enoyl-ACP  (cytosol)
   Genes: peg.3119

439. Gly-Try ABC transporters (rxn12851), EC 3.A.1.5.-
   H2O [cytosol] + ATP [cytosol] + Gly-Tyr [extracellular] -> ADP [cytosol] + Phosphate [cytosol] + Gly-Tyr [cytosol]
   Genes: peg.2903 and peg.2904

440. Sulfate-ABC transport (rxn05153), EC 3.6.3.25
   H2O [cytosol] + ATP [cytosol] + Sulfate [extracellular] -> ADP [cytosol] + Phosphate [cytosol] + Sulfate [cytosol] + H+ [cytosol]
   Genes: peg.2713

441. sulfate transport in via proton symport (rxn05651), EC 2.A.53.-.-
   Sulfate [extracellular] + H+ [extracellular] <-> Sulfate [cytosol] + H+ [cytosol]
   Genes: peg.1854

442. Sulfate adenyltransferase (rxn09240), EC 2.7.7.4
   H2O + ATP + GTP + Sulfate <-> Phosphate + PPi + GDP + APS  (cytosol)
   Genes: peg.3703 and peg.3704

443. NADH dehydrogenase (ubiquinone-8 & 3.5 protons) (rxn10122), EC 1.6.5.3
   NADH [cytosol] + 4.5 H+ [cytosol] + Ubiquinone-8 [cytosol] <-> NAD [cytosol] + 3.5 H+ [extracellular] + Ubiquinol-8 [cytosol]
   Genes: peg.3527

444. Cytidine ion-coupled transport (rxn05198)
   H+ [extracellular] + Cytidine [extracellular] <-> H+ [cytosol] + Cytidine [cytosol]
   Genes: (peg.3295) or (peg.3659) or (peg.439) or (peg.765)

445. GTP:cytidine 5'-phosphotransferase (rxn00369), EC 2.7.1.48
   GTP + Cytidine <-> GDP + CMP  (cytosol)
   Genes: peg.2497

446. UTP:cytidine 5'-phosphotransferase (rxn00368), EC 2.7.1.48
   UTP + Cytidine <-> UDP + CMP  (cytosol)
   Genes: peg.2497

447. ATP:cytidine 5'-phosphotransferase (rxn00365), EC 2.7.1.48
   ATP + Cytidine <-> ADP + CMP  (cytosol)
   Genes: peg.2497

448. LYSt3r (rxn05305)
   L-Lysine [cytosol] + H+ [extracellular] <-> L-Lysine [extracellular] + H+ [cytosol]
   Genes: peg.2441 and peg.920

449. FACOAL140(ISO) (rxn05247), EC 6.2.1.3
   ATP + CoA + H+ + fa1 -> PPi + AMP + fa1coa  (cytosol)
   Genes: (peg.1925) or (peg.2209) or (peg.2965) or (peg.3563) or (peg.407) or (peg.68)

450. deoxyguanosine transport in via proton symport (rxn09688)
   H+ [extracellular] + Deoxyguanosine [extracellular] <-> H+ [cytosol] + Deoxyguanosine [cytosol]
   Genes: (peg.3295) or (peg.3659) or (peg.439) or (peg.765)

451. 3-Phospho-D-glyceroyl phosphate phosphohydrolase (rxn01103), EC 3.6.1.7
   H2O + 1,3-Bisphospho-D-glycerate -> Phosphate + 2 H+ + 3-Phosphoglycerate  (cytosol)
   Genes: peg.1695

452. NADH dehydrogenase (ubiquinone-8 ) (rxn08975), EC 1.6.5.2, 1.6.5.3, 1.6.5.9
   NADH + H+ + Ubiquinone-8 -> NAD + Ubiquinol-8  (cytosol)
   Genes: (peg.1260) or (peg.3669) or (peg.4230)

453. Dipeptide transport via ABC system (gly-glu) (rxn05534)
   H2O [cytosol] + ATP [cytosol] + gly-glu-L [extracellular] -> ADP [cytosol] + Phosphate [cytosol] + H+ [cytosol] + gly-glu-L [cytosol]
   Genes: peg.2903 and peg.2904

454. Spermidine-ABC transport (rxn05175), EC 3.6.3.31
   H2O [cytosol] + ATP [cytosol] + Spermidine [extracellular] -> ADP [cytosol] + Phosphate [cytosol] + H+ [cytosol] + Spermidine [cytosol]
   Genes: peg.1054 and peg.1055 and peg.1056 and peg.1057

455. formate transport in via proton symport (rxn05559)
   Formate [extracellular] + H+ [extracellular] <-> Formate [cytosol] + H+ [cytosol]
   Genes: peg.2725

456. formate dehydrogenase (quinone-8: 2 protons) (rxn10114), EC 1.2.2.1
   Formate [cytosol] + 3 H+ [cytosol] + Ubiquinone-8 [cytosol] -> CO2 [cytosol] + 2 H+ [extracellular] + Ubiquinol-8 [cytosol]
   Genes: peg.519 and peg.520 and peg.521

457. molybdate transport via ABC system (rxn05619), EC 3.6.3.29, 3.A.1.8.-
   H2O [cytosol] + ATP [cytosol] + Molybdate [extracellular] -> ADP [cytosol] + Phosphate [cytosol] + H+ [cytosol] + Molybdate [cytosol]
   Genes: peg.136 and peg.137 and peg.138

458. (S)-3-Hydroxyhexadecanoyl-CoA:NAD+ oxidoreductase (rxn03239), EC 1.1.1.35
   NAD + (S)-3-Hydroxyhexadecanoyl-CoA <-> NADH + H+ + 3-Oxopalmitoyl-CoA  (cytosol)
   Genes: (peg.17 and peg.3020) or (peg.2813 and peg.3020)

459. Zinc-ABC transport (rxn05150), EC 3.A.1.15.-, 7.2.2.s
   H2O [cytosol] + ATP [cytosol] + Zn2+ [extracellular] -> ADP [cytosol] + Phosphate [cytosol] + Zn2+ [cytosol] + H+ [cytosol]
   Genes: peg.3985 and peg.3986

460. Uridine ion-coupled transport (rxn05199)
   H+ [extracellular] + Uridine [extracellular] <-> H+ [cytosol] + Uridine [cytosol]
   Genes: (peg.3295) or (peg.3659) or (peg.439) or (peg.765)

461. glutathione:NADP+ oxidoreductase (rxn00086), EC 1.8.1.7
   NADP + 2 GSH <-> NADPH + H+ + Oxidized glutathione  (cytosol)
   Genes: peg.204

462. potassium transport out via proton antiport (rxn05596), EC 2.A.37.-.-
   H+ [extracellular] + K+ [cytosol] <-> H+ [cytosol] + K+ [extracellular]
   Genes: (peg.20) or (peg.24 and peg.25)

463. phosphate ABC transporter permease protein (rxn11268)
   PPi [cytosol] + H+ [cytosol] -> PPi [extracellular] + H+ [extracellular]
   Genes: (peg.2975) or (peg.4472)

464. (R)-Glycerate:NADP+ oxidoreductase (rxn01281), EC 1.1.1.60
   NADP + Glycerate <-> NADPH + H+ + Tartronate semialdehyde  (cytosol)
   Genes: peg.1873

465. (S)-Hydroxyoctanoyl-CoA:NAD+ oxidoreductase (rxn03246), EC 1.1.1.35
   NAD + (S)-Hydroxyoctanoyl-CoA <-> NADH + H+ + 3-Oxooctanoyl-CoA  (cytosol)
   Genes: (peg.17 and peg.3020) or (peg.2813 and peg.3020)

466. 4-Nitrophenyl phosphate phosphohydrolase (rxn02166), EC 3.1.3.1
   H2O + 4-Nitrophenyl phosphate -> Phosphate + H+ + PNP  (cytosol)
   Genes: (peg.1098) or (peg.736)